Inositol phosphate metabolism in an organism or community that the file does not name
Subsystem of XR_BR (itsamit/BovineGut), a genome-scale metabolic model of an organism or community that the file does not name. It holds 8 reactions and 7 genes.
The model file names no subsystems; reactions are grouped by the subsystem or pathway that their identifiers have in BiGG, VMH, KEGG or MetaCyc, so a group may be only a fragment of its pathway.

reaction | equation | compartment | EC | gene rule | PMID
1D myo Inositol 1 phosphate phosphohydrolase | Inositol 1-phosphate + H2O → L-Inositol + Phosphate | c0br | 3.1.3.25 | fig|6666666.1104739.peg.811 | -
myo inositol hexakisphosphate 4 phosphohydrolase | Phytate + H2O ⇌ Inositol 1,2,3,5,6-pentakisphosphate + Phosphate + H+ | c0br | 3.1.3.26, 3.1.3.62 | fig|6666666.1104739.peg.808 | -
1D myo Inositol 4 phosphate phosphohydrolase | Inositol 4-phosphate + H2O → Phosphate + L-Inositol | c0br | 3.1.3.25 | fig|6666666.1104739.peg.811 | -
1D myo Inositol 1 phosphate phosphohydrolase | Inositol 1-phosphate + H2O → L-Inositol + Phosphate | c0pr | 3.1.3.25 | fig|6666666.670881.peg.1212 | -
myo inositol hexakisphosphate 4 phosphohydrolase | Phytate + H2O ⇌ Inositol 1,2,3,5,6-pentakisphosphate + Phosphate + H+ | c0pr | 3.1.3.26, 3.1.3.62 | fig|6666666.670881.peg.2102 or fig|6666666.670881.peg.2660 | -
1D myo Inositol 4 phosphate phosphohydrolase | Inositol 4-phosphate + H2O → Phosphate + L-Inositol | c0pr | 3.1.3.25 | fig|6666666.670881.peg.1212 | -
ATP:1D-myo-inositol-1,4,5-trisphosphate 3-phosphotransferase | Ins(1,4,5)P3 + ATP ⇌ Inositol 1,3,4,5-tetrakisphosphate + ADP | c0pr | 2.7.1.127 | fig|6666666.670881.peg.309 | -
3D 3 54 Trihydroxycyclohexane 1 2 dione acylhydrolase decyclizing | DKDI + H2O → 5-Deoxy glucuronic acid + H+ | c0pr | 3.7.1.-, 3.7.1.22 | fig|6666666.670881.peg.1149 | -